Folate Metabolism in an organism or community that the file does not name
Subsystem of E. coli iJR904 (bioasp/meneco-pp), a genome-scale metabolic model of an organism or community that the file does not name. It holds 8 reactions.
The model file names no subsystems; reactions are grouped by the subsystem or pathway that their identifiers have in BiGG, VMH, KEGG or MetaCyc, so a group may be only a fragment of its pathway.

1. Glycolaldehyde dehydrogenase, EC 1.2.1.21
   Glycolaldehyde + H2O + NAD+ → 2 H+ + Glycolate C2H3O3 + NADH  (cytosol)

2. Aminomethyltransferase, EC 2.1.2.10
   5-Formyltetrahydrofolate + H+ → 5,10-Methenyltetrahydrofolate + H2O  (cytosol)

3. Methenyltetrahydrofolate cyclohydrolase, EC 1.5.1.15, 3.5.4.9
   H2O + 5,10-Methenyltetrahydrofolate ⇌ 10-Formyltetrahydrofolate + H+  (cytosol)

4. Formyltetrahydrofolate deformylase, EC 3.5.1.10
   10-Formyltetrahydrofolate + H2O → H+ + 5,6,7,8-Tetrahydrofolate + Formate  (cytosol)

5. Glycine Cleavage System, EC 1.4.4.2, 1.8.1.4, 2.1.2.10
   Glycine + NAD+ + 5,6,7,8-Tetrahydrofolate → CO2 + 5,10-Methylenetetrahydrofolate + Ammonium + NADH  (cytosol)

6. Methylenetetrahydrofolate dehydrogenase (NADP), EC 1.5.1.5
   5,10-Methylenetetrahydrofolate + NADP+ ⇌ 5,10-Methenyltetrahydrofolate + NADPH  (cytosol)

7. Tetrahydrofolate aminomethyltransferase, EC 2.1.2.10
   H2O + 5,10-Methenyltetrahydrofolate → H+ + 5-Formyltetrahydrofolate  (cytosol)

8. 5,10-methylenetetrahydrofolate reductase (NADH), EC 1.5.1.20
   2 H+ + 5,10-Methylenetetrahydrofolate + NADH → NAD+ + 5-Methyltetrahydrofolate  (cytosol)